The Consensus Genome-Scale Metabolic Model of Yeast (hongzhonglu/digital_cell_course): Transport [c, e]
Organism: Saccharomyces cerevisiae S288C
214 reactions and 92 genes.

reaction | equation | compartment | EC | gene rule | PMID
r_0227: ATPase, cytosolic | ATP [cytoplasm] + H2O [cytoplasm] -> ADP [cytoplasm] + H+ [extracellular] + phosphate [cytoplasm] | several | 3.6.1.5, 3.6.3.6 | (PMP1 and PMP2 and PMA1) or (PMP1 and PMP2 and PMA2) or YND1 | 10409709
r_1097: (R,R)-butanediol transport | (R,R)-2,3-butanediol [cytoplasm] <-> (R,R)-2,3-butanediol [extracellular] | several | - | - | 10938079
r_1098: 2-methylbutyl transport | 2-methylbutyl acetate [cytoplasm] -> 2-methylbutyl acetate [extracellular] | several | - | - | 10653746
r_1103: 5-formyltetrahydrofolic acid transport | 5-formyltetrahydrofolic acid [extracellular] <-> 5-formyltetrahydrofolic acid [cytoplasm] | several | - | - | 8573145
r_1104: 8-Amino-7-oxononanoate transport | 8-amino-7-oxononanoate [extracellular] + H+ [extracellular] <-> 8-amino-7-oxononanoate [cytoplasm] + H+ [cytoplasm] | several | - | BIO5 | 10333520
r_1107: acetic ester transport | ethyl acetate [cytoplasm] -> ethyl acetate [extracellular] | several | - | - | 10653746
r_1108: adenine transport | adenine [extracellular] + H+ [extracellular] -> adenine [cytoplasm] + H+ [cytoplasm] | several | - | FCY2 or FCY21 or FCY22 | -
r_1115: ammonia transport | ammonium [extracellular] <-> ammonium [cytoplasm] | several | - | ATO3 or MEP1 or MEP2 or MEP3 | 12966084
r_1125: choline transport | choline [extracellular] + H+ [extracellular] -> choline [cytoplasm] + H+ [cytoplasm] | several | - | HNM1 | -
r_1133: cytosine transport | cytosine [extracellular] + H+ [extracellular] -> cytosine [cytoplasm] + H+ [cytoplasm] | several | - | FCY2 or FCY21 or FCY22 or TPN1 | -
r_1134: D-fructose transport | D-fructose [extracellular] -> D-fructose [cytoplasm] | several | - | HXT15 or HXT7 or HXT6 or HXT3 or HXT13 or HXT10 or HXT4 or HXT1 or HXT5 or HXT8 or HXT9 or HXT16 or HXT2 or HXT17 or HXT11 | -
r_1139: D-mannose transport | D-mannose [extracellular] + H+ [extracellular] -> D-mannose [cytoplasm] + H+ [cytoplasm] | several | - | HXT15 or HXT7 or HXT1 or HXT6 or HXT3 or HXT13 or HXT10 or HXT5 or HXT8 or HXT9 or HXT16 or HXT17 or HXT11 | -
r_1149: ethanolamine transport | ethanolamine [extracellular] <-> ethanolamine [cytoplasm] | several | - | HNM1 | 15201274
r_1164: folic acid transport | folate [extracellular] <-> folate [cytoplasm] | several | - | - | 15215118
r_1166: glucose transport | D-glucose [extracellular] -> D-glucose [cytoplasm] | several | - | HXT15 or MPH2 or HXT7 or HXT6 or HXT3 or STL1 or HXT13 or HXT10 or HXT4 or HXT1 or HXT5 or HXT8 or HXT9 or HXT16 or MPH3 or GAL2 or HXT2 or HXT17 or HXT11 or CIN10 | 10618490
r_1173: glycine transport | H+ [extracellular] + L-glycine [extracellular] <-> H+ [cytoplasm] + L-glycine [cytoplasm] | several | - | AGP1 or GAP1 or TAT2 or PUT4 or DIP5 | 9573211
r_1176: guanine transport | guanine [extracellular] + H+ [extracellular] <-> guanine [cytoplasm] + H+ [cytoplasm] | several | - | FCY2 or FCY21 or FCY22 | -
r_1177: inositol transport | H+ [extracellular] + myo-inositol [extracellular] -> H+ [cytoplasm] + myo-inositol [cytoplasm] | several | - | ITR1 or ITR2 | -
r_1178: iron (II) transport | iron(2+) [extracellular] -> iron(2+) [cytoplasm] | several | - | FET4 or FET3 | 9115232
r_1180: isoamyl acetate transport | isoamyl acetate [cytoplasm] -> isoamyl acetate [extracellular] | several | - | - | 10653746
r_1181: isobutyl acetate transport | isobutyl acetate [cytoplasm] -> isobutyl acetate [extracellular] | several | - | - | 10653746
r_1183: L-alanine transport | H+ [extracellular] + L-alanine [extracellular] <-> H+ [cytoplasm] + L-alanine [cytoplasm] | several | - | AGP1 or GAP1 or PUT4 or DIP5 | 7495881, 9489675
r_1184: L-arganine transport | H+ [extracellular] + L-arginine [extracellular] <-> H+ [cytoplasm] + L-arginine [cytoplasm] | several | - | CAN1 or GAP1 or ALP1 | -
r_1186: L-asparagine transport | H+ [extracellular] + L-asparagine [extracellular] <-> H+ [cytoplasm] + L-asparagine [cytoplasm] | several | - | AGP1 or GNP1 or GAP1 or DIP5 | 8660458
r_1190: L-aspartate transport | H+ [extracellular] + L-aspartate [extracellular] <-> H+ [cytoplasm] + L-aspartate [cytoplasm] | several | - | AGP3 or GAP1 or DIP5 | -
r_1192: L-cystine transport | H+ [extracellular] + L-cysteine [extracellular] <-> H+ [cytoplasm] + L-cysteine [cytoplasm] | several | - | BAP2 or TAT1 or AGP1 or BAP3 or GNP1 or GAP1 or TAT2 | 9573211
r_1196: L-glutamate transport | H+ [extracellular] + L-glutamate [extracellular] <-> H+ [cytoplasm] + L-glutamate [cytoplasm] | several | - | AGP1 or AGP3 or GAP1 or DIP5 | -
r_1199: L-glutamine transport | H+ [extracellular] + L-glutamine [extracellular] <-> H+ [cytoplasm] + L-glutamine [cytoplasm] | several | - | AGP1 or GNP1 or GAP1 or DIP5 | -
r_1201: L-histidine transport | H+ [extracellular] + L-histidine [extracellular] <-> H+ [cytoplasm] + L-histidine [cytoplasm] | several | - | TAT1 or HIP1 or GAP1 | -
r_1205: L-isoleucine transport | H+ [extracellular] + L-isoleucine [extracellular] <-> H+ [cytoplasm] + L-isoleucine [cytoplasm] | several | - | BAP2 or TAT1 or AGP1 or BAP3 or GAP1 | -
r_1211: L-leucine transport | H+ [extracellular] + L-leucine [extracellular] <-> H+ [cytoplasm] + L-leucine [cytoplasm] | several | - | BAP2 or TAT1 or AGP1 or BAP3 or GNP1 or GAP1 | -
r_1213: L-lysine transport | H+ [extracellular] + L-lysine [extracellular] <-> H+ [cytoplasm] + L-lysine [cytoplasm] | several | - | GAP1 or LYP1 | -
r_1214: L-methionine transport | H+ [extracellular] + L-methionine [extracellular] <-> H+ [cytoplasm] + L-methionine [cytoplasm] | several | - | BAP2 or AGP1 or BAP3 or GNP1 or MUP1 or MUP3 or GAP1 | -
r_1215: L-phenylalanine transport | H+ [extracellular] + L-phenylalanine [extracellular] <-> H+ [cytoplasm] + L-phenylalanine [cytoplasm] | several | - | BAP2 or AGP1 or BAP3 or GAP1 or TAT2 | -
r_1217: L-serine transport | H+ [extracellular] + L-serine [extracellular] <-> H+ [cytoplasm] + L-serine [cytoplasm] | several | - | AGP1 or GNP1 or AGP3 or GAP1 or DIP5 or TMS1 | -
r_1218: L-threonine transport | H+ [extracellular] + L-threonine [extracellular] <-> H+ [cytoplasm] + L-threonine [cytoplasm] | several | - | AGP1 or GNP1 or GAP1 | 9489675
r_1219: L-tryptophan transport | H+ [extracellular] + L-tryptophan [extracellular] <-> H+ [cytoplasm] + L-tryptophan [cytoplasm] | several | - | BAP2 or TAT1 or BAP3 or GAP1 or TAT2 | 9573211
r_1223: L-tyrosine transport | H+ [extracellular] + L-tyrosine [extracellular] <-> H+ [cytoplasm] + L-tyrosine [cytoplasm] | several | - | BAP2 or TAT1 or AGP1 or BAP3 or GAP1 or TAT2 | -
r_1224: L-valine transport | H+ [extracellular] + L-valine [extracellular] <-> H+ [cytoplasm] + L-valine [cytoplasm] | several | - | BAP2 or TAT1 or AGP1 or BAP3 or GAP1 | -
r_1235: nicotinate transport | nicotinate [extracellular] <-> nicotinate [cytoplasm] | several | - | TNA1 | 10869563
r_1243: phenethyl acetate transport | phenethyl acetate [cytoplasm] -> phenethyl acetate [extracellular] | several | - | - | 10653746
r_1244: phosphate transport | H+ [extracellular] + phosphate [extracellular] <-> H+ [cytoplasm] + phosphate [cytoplasm] | several | - | PHO89 or PHO87 or PHO90 or PHO84 or PHO91 | -
r_1249: potassium transport | H+ [extracellular] + potassium [extracellular] <-> H+ [cytoplasm] + potassium [cytoplasm] | several | - | NHX1 or TRK1 | 3043197
r_1250: putrescine excretion | putrescine [cytoplasm] -> putrescine [extracellular] | several | - | TPO5 | 15668236 Closed in the default model.
r_1253: pyridoxine symport | H+ [extracellular] + pyridoxine [extracellular] <-> H+ [cytoplasm] + pyridoxine [cytoplasm] | several | - | TPN1 | 12649274
r_1255: S-adenosyl-L-methionine transport | H+ [extracellular] + S-adenosyl-L-methionine [extracellular] -> H+ [cytoplasm] + S-adenosyl-L-methionine [cytoplasm] | several | - | SAM3 | -
r_1258: sodium proton antiporter | H+ [extracellular] + sodium [cytoplasm] <-> H+ [cytoplasm] + sodium [extracellular] | several | - | NHX1 or NHA1 | -
r_1262: spermine transport | H+ [cytoplasm] + spermine [extracellular] <-> H+ [extracellular] + spermine [cytoplasm] | several | - | TPO2 or TPO1 or TPO4 or TPO3 | 9920864
r_1266: sulfate uniport | sulphate [extracellular] -> sulphate [cytoplasm] | several | - | SUL1 or SUL2 | -
r_1268: taurine transport | taurine [cytoplasm] <-> taurine [extracellular] | several | - | - | 8293962
r_1274: uridine transport | H+ [extracellular] + uridine [extracellular] -> H+ [cytoplasm] + uridine [cytoplasm] | several | - | FUI1 | 10827169
r_1277: water diffusion | H2O [extracellular] <-> H2O [cytoplasm] | several | - | AQY2 or AQY1 | 9765289
r_1573: 2-isopropylmalate transport | 2-isopropylmalate [cytoplasm] <-> 2-isopropylmalate [extracellular] | several | - | - | -
r_1575: 2-methyl-1-butanol transport | 2-methylbutanol [cytoplasm] <-> 2-methylbutanol [extracellular] | several | - | - | -
r_1578: 2-methylbutanal transport | 2-methylbutanal [cytoplasm] <-> 2-methylbutanal [extracellular] | several | - | - | -
r_1582: 2-methylpropanal transport | isobutyraldehyde [cytoplasm] <-> isobutyraldehyde [extracellular] | several | - | - | -
r_1590: 2-phenylethanol transport | 2-phenylethanol [extracellular] <-> 2-phenylethanol [cytoplasm] | several | - | - | -
r_1597: 3-methyl-oxopentanoate trasport | (S)-3-methyl-2-oxopentanoate [extracellular] <-> (S)-3-methyl-2-oxopentanoate [cytoplasm] | several | - | - | -
r_1599: 3-methylbutanal transport | 3-methylbutanal [cytoplasm] <-> 3-methylbutanal [extracellular] | several | - | - | -
r_1605: 4-aminobenzoate transport | 4-aminobenzoate [cytoplasm] <-> 4-aminobenzoate [extracellular] | several | - | - | -
r_1628: 7,8-diaminononanoate transport | 7,8-diaminononanoate [extracellular] <-> 7,8-diaminononanoate [cytoplasm] | several | - | - | -
r_1633: acetaldehyde transport | acetaldehyde [extracellular] <-> acetaldehyde [cytoplasm] | several | - | - | -
r_1686: citrate transport | citrate [extracellular] <-> citrate [cytoplasm] | several | - | - | -
r_1697: CO2 transport | CO2 [cytoplasm] <-> CO2 [extracellular] | several | - | - | -
r_1713: D-glucosamine 6-phosphate uniport | alpha-D-glucosamine 6-phosphate [extracellular] <-> alpha-D-glucosamine 6-phosphate [cytoplasm] | several | - | - | -
r_1728: deoxyadenosine transport | 2'-deoxyadenosine [extracellular] -> 2'-deoxyadenosine [cytoplasm] | several | - | - | -
r_1731: deoxycytidine transport | deoxycytidine [extracellular] -> deoxycytidine [cytoplasm] | several | - | - | -
r_1732: deoxyguanosine transport | 2'-deoxyguanosine [extracellular] -> 2'-deoxyguanosine [cytoplasm] | several | - | - | -
r_1733: deoxyinosine transport | 2'-deoxyinosine [extracellular] -> 2'-deoxyinosine [cytoplasm] | several | - | - | -
r_1735: deoxyuridine transport | 2'-deoxyuridine [extracellular] -> 2'-deoxyuridine [cytoplasm] | several | - | FUI1 | -
r_1750: dTTP uniport | dTTP [extracellular] <-> dTTP [cytoplasm] | several | - | - | -
r_1762: ethanol transport | ethanol [cytoplasm] <-> ethanol [extracellular] | several | - | - | -
r_1777: myristate (n-C14:0) transport | myristate [extracellular] <-> myristate [cytoplasm] | several | - | - | -
r_1796: formate transport | fumarate [extracellular] <-> fumarate [cytoplasm] | several | - | - | -
r_1813: glycoaldehyde transport | glycolaldehyde [extracellular] <-> glycolaldehyde [cytoplasm] | several | - | - | -
r_1823: guanosine transport | guanosine [extracellular] -> guanosine [cytoplasm] | several | - | - | -
r_1824: H+ diffusion | H+ [extracellular] -> H+ [cytoplasm] | several | - | - | -
r_1835: hexadecanoate (n-C16:0) transport | palmitate [extracellular] <-> palmitate [cytoplasm] | several | - | FAT1 | -
r_1836: hexadecenoate (n-C16:1) transport | palmitoleate [extracellular] <-> palmitoleate [cytoplasm] | several | - | FAT1 | -
r_1842: hypoxanthine transport | hypoxanthine [extracellular] <-> hypoxanthine [cytoplasm] | several | - | - | -
r_1845: indole-3-acetaldehyde transport | indol-3-ylacetaldehyde [cytoplasm] <-> indol-3-ylacetaldehyde [extracellular] | several | - | - | -
r_1848: inosine transport | inosine [extracellular] -> inosine [cytoplasm] | several | - | - | -
r_1863: isoamyl alcohol transport | isoamylol [cytoplasm] <-> isoamylol [extracellular] | several | - | - | -
r_1868: isobutyl alcohol transport | isobutanol [cytoplasm] <-> isobutanol [extracellular] | several | - | - | -
r_1876: L-arabinitol transport | L-arabinitol [extracellular] <-> L-arabinitol [cytoplasm] | several | - | - | -
r_1895: L-homoserine transport | L-homoserine [extracellular] <-> L-homoserine [cytoplasm] | several | - | - | -
r_1901: L-malate transport | (S)-malate [extracellular] <-> (S)-malate [cytoplasm] | several | - | - | -
r_1652: alpha-ketoglutarate/malate transporter | (S)-malate [extracellular] + 2-oxoglutarate [cytoplasm] <-> (S)-malate [cytoplasm] + 2-oxoglutarate [extracellular] | several | - | - | -
r_1588: 2-oxoglutarate transport | 2-oxoglutarate [extracellular] <-> 2-oxoglutarate [cytoplasm] | several | - | - | -
r_1910: L-sorbose transport | L-sorbose [extracellular] <-> L-sorbose [cytoplasm] | several | - | HXT15 or HXT7 or HXT6 or HXT3 or HXT13 or HXT10 or HXT4 or HXT5 or HXT8 or HXT9 or HXT16 or HXT17 or HXT11 | -
r_1972: NMN transport | NMN [extracellular] -> NMN [cytoplasm] | several | - | - | -
r_1979: O2 transport | oxygen [extracellular] <-> oxygen [cytoplasm] | several | - | - | -
r_1981: octadecanoate (n-C18:0) transport | stearate [extracellular] <-> stearate [cytoplasm] | several | - | FAT1 | -
r_1988: oxaloacetate transport | oxaloacetate [cytoplasm] <-> oxaloacetate [extracellular] | several | - | - | -
r_1998: PAP uniport | adenosine 3',5'-bismonophosphate [extracellular] <-> adenosine 3',5'-bismonophosphate [cytoplasm] | several | - | - | -
r_2002: phenylacetaldehyde transport | phenylacetaldehyde [cytoplasm] <-> phenylacetaldehyde [extracellular] | several | - | - | -
r_2040: riboflavin transport | riboflavin [extracellular] -> riboflavin [cytoplasm] | several | - | MCH5 | -
r_2057: succinate transport | succinate [extracellular] <-> succinate [cytoplasm] | several | - | - | -
r_2075: thymidine transport | thymidine [extracellular] <-> thymidine [cytoplasm] | several | - | - | -
r_2084: tryptophol transport | tryptophol [cytoplasm] <-> tryptophol [extracellular] | several | - | - | -
r_2101: xanthine transport | 9H-xanthine [extracellular] <-> 9H-xanthine [cytoplasm] | several | - | - | -
r_2103: xanthosine transport | xanthosine [extracellular] -> xanthosine [cytoplasm] | several | - | - | -
r_2136: 14-demethyllanosterol transport | 14-demethyllanosterol [extracellular] <-> 14-demethyllanosterol [cytoplasm] | several | - | - | -
r_2139: ergosta-5,7,22,24(28)-tetraen-3beta-ol transport | ergosta-5,7,22,24(28)-tetraen-3beta-ol [extracellular] <-> ergosta-5,7,22,24(28)-tetraen-3beta-ol [cytoplasm] | several | - | - | -
r_2184: octanoate (n-C8:0) transport | octanoate [extracellular] <-> octanoate [cytoplasm] | several | - | - | -
r_2185: decanoate (n-C10:0) transport | decanoate [extracellular] <-> decanoate [cytoplasm] | several | - | - | -
r_2186: laurate (n-C12:0) transport | laurate [extracellular] <-> laurate [cytoplasm] | several | - | FAT1 | -
r_2192: octadecenoate (n-C18:1) transport | oleate [extracellular] <-> oleate [cytoplasm] | several | - | FAT1 | -
r_4224: Sodium transport ATPase 5 (EC 3.6.3.7) | ATP [cytoplasm] + H2O [cytoplasm] + sodium [cytoplasm] -> ADP [cytoplasm] + H+ [cytoplasm] + phosphate [cytoplasm] + sodium [extracellular] | several | 3.6.3.7 | ENA5 or ENA2 or ENA1 | -
r_4225: Broad-range acid phosphatase DET1 (EC 3.1.3.-) (Decreased ergosterol transport protein 1) | ATP [cytoplasm] + H2O [cytoplasm] + sterols [extracellular] <-> ADP [cytoplasm] + H+ [cytoplasm] + phosphate [cytoplasm] + sterols [cytoplasm] | several | 3.1.3.- | DET1 or YOL075C | -
r_4341: glycerol 2-phosphate(2-) transport | glycerol 2-phosphate(2-) [extracellular] <-> glycerol 2-phosphate(2-) [cytoplasm] | several | - | - | -
r_4343: L-Threonine phosphate transport in via proton symport | H+ [extracellular] + O-phospho-L-threonine [extracellular] <-> H+ [cytoplasm] + O-phospho-L-threonine [cytoplasm] | several | - | - | -
r_4346: Guanosine transport via proton symport | H+ [extracellular] + guanosine 2'-monophosphate [extracellular] <-> H+ [cytoplasm] + guanosine 2'-monophosphate [cytoplasm] | several | - | - | -
r_4348: Guanosine transport via proton symport(for 3'-GMP) | H+ [extracellular] + 3'-GMP [extracellular] <-> H+ [cytoplasm] + 3'-GMP [cytoplasm] | several | - | - | -
r_4349: 2-Phosphoglycolate transport in/out via proton symport | H+ [extracellular] + 2-phosphoglycolate [extracellular] <-> H+ [cytoplasm] + 2-phosphoglycolate [cytoplasm] | several | - | - | -
r_4352: cysteamine S-phosphate transport via proton symport | cysteamine S-phosphate [extracellular] <-> cysteamine S-phosphate [cytoplasm] | several | - | - | -
r_4356: 2-aminobutyrate transport | H+ [extracellular] + 2-aminobutanoate [extracellular] <-> H+ [cytoplasm] + 2-aminobutanoate [cytoplasm] | several | - | - | -
r_4358: Uridine 2'-phosphate transport in via proton symport | H+ [extracellular] + uridine 2'-phosphate [extracellular] <-> H+ [cytoplasm] + uridine 2'-phosphate [cytoplasm] | several | - | - | -
r_4360: 3'-UMP transport in via proton symport | H+ [extracellular] + 3'-UMP [extracellular] <-> H+ [cytoplasm] + 3'-UMP [cytoplasm] | several | - | - | -
r_4361: Gly-Met transport via proton symport | H+ [extracellular] + Gly-Met [extracellular] <-> H+ [cytoplasm] + Gly-Met [cytoplasm] | several | - | DAL5 or PTR2 | -
r_4364: N-phosphocreatine transport | H+ [extracellular] + N-phosphocreatine [extracellular] <-> H+ [cytoplasm] + N-phosphocreatine [cytoplasm] | several | - | - | -
r_4365: creatinine transport | H+ [extracellular] + creatinine [extracellular] <-> H+ [cytoplasm] + creatinine [cytoplasm] | several | - | - | -
r_4367: L-arginine phosphate transport in/out via proton symport | H+ [extracellular] + N(omega)-phospho-L-arginine [extracellular] <-> H+ [cytoplasm] + N(omega)-phospho-L-arginine [cytoplasm] | several | - | - | -
r_4369: Tripolyphosphate transport in via proton symport | H+ [extracellular] + triphosphate [extracellular] <-> H+ [cytoplasm] + triphosphate [cytoplasm] | several | - | - | -
r_4371: Cytidine- 2'- Monophosphate transport in via proton symport | H+ [extracellular] + cytidine 2'-phosphate [extracellular] <-> H+ [cytoplasm] + cytidine 2'-phosphate [cytoplasm] | several | - | - | -
r_4373: 2',3'-Cyclic UMP transport in via proton symport | H+ [extracellular] + 2',3'-cyclic UMP [extracellular] <-> H+ [cytoplasm] + 2',3'-cyclic UMP [cytoplasm] | several | - | - | -
r_4375: 3-Sulfino-L-alanine transport via proton antiport | H+ [extracellular] + 3-sulfino-L-alanine [extracellular] <-> H+ [cytoplasm] + 3-sulfino-L-alanine [cytoplasm] | several | - | - | -
r_4377: 3AMP transport via diffusion (extracellular to periplasm) | 3'-AMP [extracellular] <-> 3'-AMP [cytoplasm] | several | - | - | -
r_4379: Palatinose transport in via proton symport | H+ [extracellular] + 6-O-alpha-D-glucopyranosyl-D-fructofuranose [extracellular] <-> H+ [cytoplasm] + 6-O-alpha-D-glucopyranosyl-D-fructofuranose [cytoplasm] | several | - | - | -
r_4381: Acetylcysteine transport via proton symport | H+ [extracellular] + N-acetyl-L-cysteine [extracellular] <-> H+ [cytoplasm] + N-acetyl-L-cysteine [cytoplasm] | several | - | - | -
r_4383: etrathionate transport via diffusion | tetrathionate [extracellular] <-> tetrathionate [cytoplasm] | several | - | - | -
r_4385: 5-Dehydro-D-gluconate transport via proton symport | H+ [extracellular] + 5-dehydro-D-gluconate [extracellular] <-> H+ [cytoplasm] + 5-dehydro-D-gluconate [cytoplasm] | several | - | - | -
r_4387: ala-L-asp-L transport via proton symport | H+ [extracellular] + Ala-Asp [extracellular] <-> H+ [cytoplasm] + Ala-Asp [cytoplasm] | several | - | DAL5 or PTR2 | -
r_4389: 2',3'-Cyclic CMP transport in via proton symport | H+ [extracellular] + 2',3'-cyclic CMP [extracellular] <-> H+ [cytoplasm] + 2',3'-cyclic CMP [cytoplasm] | several | - | - | -
r_4391: Methanol diffusion | methanol [cytoplasm] -> methanol [extracellular] | several | - | - | -
r_4392: alpha-Methyl-D-glucoside transport via proton symport | H+ [extracellular] + methyl alpha-D-glucopyranoside [extracellular] <-> H+ [cytoplasm] + methyl alpha-D-glucopyranoside [cytoplasm] | several | - | - | -
r_4395: D-tagatose uptake via diffusion | D-tagatose [extracellular] <-> D-tagatose [cytoplasm] | several | - | HXT15 or HXT7 or HXT6 or HXT3 or HXT13 or HXT10 or HXT4 or HXT1 or HXT5 or HXT8 or HXT9 or HXT16 or HXT2 or HXT17 or HXT11 | -
r_4398: Ala-Gln transport via proton symport | H+ [extracellular] + Ala-Gln [extracellular] <-> H+ [cytoplasm] + Ala-Gln [cytoplasm] | several | - | DAL5 or PTR2 | -
r_4402: Ala-Thr transport via proton symport (extracellular to cytosol) | H+ [extracellular] + Ala-Thr [extracellular] <-> H+ [cytoplasm] + Ala-Thr [cytoplasm] | several | - | DAL5 or PTR2 | -
r_4404: Gly-Asn transport via proton symport (extracellular to cytosol) | H+ [extracellular] + Gly-Asn [extracellular] <-> H+ [cytoplasm] + Gly-Asn [cytoplasm] | several | - | DAL5 or PTR2 | -
r_4405: glycerol 1-phosphate transport | glycerol 1-phosphate [extracellular] <-> glycerol 1-phosphate [cytoplasm] | several | - | - | -
r_4406: D-O-Phosphoserine transport in/out via proton symport | H+ [extracellular] + O-phosphonatooxy-D-serine(2-) [extracellular] <-> H+ [cytoplasm] + O-phosphonatooxy-D-serine(2-) [cytoplasm] | several | - | - | -
r_4408: L-alanyl-L-glutamate transport in via proton symport | H+ [extracellular] + Ala-Glu [extracellular] <-> H+ [cytoplasm] + Ala-Glu [cytoplasm] | several | - | DAL5 or PTR2 | -
r_4419: L-Cysteate transport via proton symport | H+ [extracellular] + L-cysteate [extracellular] <-> H+ [cytoplasm] + L-cysteate [cytoplasm] | several | - | - | -
r_4421: 2-Hydroxyethanesulfonate transport via proton symport | H+ [extracellular] + 2-hydroxyethane-1-sulfonate [extracellular] <-> H+ [cytoplasm] + 2-hydroxyethane-1-sulfonate [cytoplasm] | several | - | - | -
r_4422: 3-Oxalomalate transport via proton symport | H+ [extracellular] + 3-oxalomalate(3-) [extracellular] <-> H+ [cytoplasm] + 3-oxalomalate(3-) [cytoplasm] | several | - | - | -
r_4424: Gly-Gln transport via proton symport | H+ [extracellular] + Gly-Gln [extracellular] <-> H+ [cytoplasm] + Gly-Gln [cytoplasm] | several | - | DAL5 or PTR2 | -
r_4427: N-Acetylmethionine transport via proton symport | H+ [extracellular] + N(alpha)-acetyl-L-methionine [extracellular] <-> H+ [cytoplasm] + N(alpha)-acetyl-L-methionine [cytoplasm] | several | - | - | -
r_4428: Phosphotyrosine transport via proton symport | H+ [extracellular] + O(4)-phospho-L-tyrosine [extracellular] <-> H+ [cytoplasm] + O(4)-phospho-L-tyrosine [cytoplasm] | several | - | - | -
r_4429: Ala-His transport via proton symport | H+ [extracellular] + Ala-His [extracellular] <-> H+ [cytoplasm] + Ala-His [cytoplasm] | several | - | DAL5 or PTR2 | -
r_4433: thymidine 3-monophosphate transport | thymidine 3'-monophosphate [extracellular] <-> thymidine 3'-monophosphate [cytoplasm] | several | - | - | -
r_4434: thymidine 5-monophosphate transport | thymidine 5'-monophosphate [extracellular] <-> thymidine 5'-monophosphate [cytoplasm] | several | - | - | -
r_4437: Gly-Glu transport via proton symport (extracellular to cytosol) | H+ [extracellular] + Gly-Glu [extracellular] <-> H+ [cytoplasm] + Gly-Glu [cytoplasm] | several | - | DAL5 or PTR2 | -
r_4443: 23cGMP transport via diffusion (extracellular to periplasm) | 2',3'-cyclic GMP [extracellular] <-> 2',3'-cyclic GMP [cytoplasm] | several | - | - | -
r_4444: D-Glycerate 2-phosphate transport in/out via proton symport | H+ [extracellular] + 2-phospho-D-glyceric acid [extracellular] <-> 2-phospho-D-glyceric acid [cytoplasm] + H+ [cytoplasm] | several | - | - | -
r_4445: 3-Phospho-D-glycerate transport in/out via proton symport | H+ [extracellular] + 3-phosphonato-D-glycerate(3-) [extracellular] <-> 3-phosphonato-D-glycerate(3-) [cytoplasm] + H+ [cytoplasm] | several | - | - | -
r_4446: D-glucose 1-phosphate transport via diffusion | D-glucose 1-phosphate [extracellular] <-> D-glucose 1-phosphate [cytoplasm] | several | - | - | -
r_4447: carbamoyl phosphate nuclear transport via diffusion | carbamoyl phosphate [extracellular] <-> carbamoyl phosphate [cytoplasm] | several | - | - | -
r_4448: Met-Ala transport via proton symport (extracellular to cytosol) | H+ [extracellular] + Met-Ala [extracellular] <-> H+ [cytoplasm] + Met-Ala [cytoplasm] | several | - | DAL5 or PTR2 | -
r_4450: O-Phospho-L-serine transport in via proton symport | H+ [extracellular] + 3-phospho-serine [extracellular] <-> 3-phospho-serine [cytoplasm] + H+ [cytoplasm] | several | - | - | -
r_4451: GMP transport via proton symport | H+ [extracellular] + GMP [extracellular] <-> GMP [cytoplasm] + H+ [cytoplasm] | several | - | - | -
r_4452: myo-inositol phosphate transport via diffusion (extracellular to periplasm) | myo-inositol hexakisphosphate [extracellular] <-> myo-inositol hexakisphosphate [cytoplasm] | several | - | - | -
r_4453: D-glucose 6-phosphate transport | D-glucose 6-phosphate [extracellular] <-> D-glucose 6-phosphate [cytoplasm] | several | - | - | -
r_4454: UMP transport | UMP [extracellular] <-> UMP [cytoplasm] | several | - | - | -
r_4455: Phosphoenolpyruvate transport in via proton symport | H+ [extracellular] + phosphoenolpyruvate [extracellular] <-> H+ [cytoplasm] + phosphoenolpyruvate [cytoplasm] | several | - | - | -
r_4456: Mannose 6-phosphate transport via diffusion (extracellular to periplasm) | D-mannose 6-phosphate [extracellular] <-> D-mannose 6-phosphate [cytoplasm] | several | - | - | -
r_4458: 6-Phospho-D-gluconate transport in/out via proton symport | H+ [extracellular] + 6-phospho-D-gluconate [extracellular] <-> 6-phospho-D-gluconate [cytoplasm] + H+ [cytoplasm] | several | - | - | -
r_4459: MAN1P transport in/out via proton symport | H+ [extracellular] + D-mannose 1-phosphate [extracellular] <-> D-mannose 1-phosphate [cytoplasm] + H+ [cytoplasm] | several | - | - | -
r_4460: Pyrophosphate transport in via proton symport | 2 H+ [extracellular] + diphosphate [extracellular] <-> diphosphate [cytoplasm] + 2 H+ [cytoplasm] | several | - | - | -
r_4461: Choline phosphate intracellular transport | choline phosphate [extracellular] <-> choline phosphate [cytoplasm] | several | - | - | -
r_4462: thiosulfate transport | thiosulfate [extracellular] <-> thiosulfate [cytoplasm] | several | - | - | -
r_4463: AMP transport in/out via proton symport | H+ [extracellular] + AMP [extracellular] <-> AMP [cytoplasm] + H+ [cytoplasm] | several | - | - | -
r_4464: 23cAMP transport via diffusion (extracellular to periplasm) | 2',3'-cyclic AMP [extracellular] <-> 2',3'-cyclic AMP [cytoplasm] | several | - | - | -
r_4465: Adenosine- 2'-Monophosphate transport in via proton symport | H+ [extracellular] + adenosine 2'-phosphate [extracellular] <-> adenosine 2'-phosphate [cytoplasm] + H+ [cytoplasm] | several | - | - | -
r_4466: CMP transport in/out via proton symport | H+ [extracellular] + CMP [extracellular] <-> CMP [cytoplasm] + H+ [cytoplasm] | several | - | - | -
r_4467: D-glucosamine transport via diffusion (extracellular to periplasm) | D-Glucosamine [extracellular] <-> D-Glucosamine [cytoplasm] | several | - | - | -
r_4470: Dihydroxyacetone transport via facilitated diffusion | glycerone [extracellular] <-> glycerone [cytoplasm] | several | - | - | -
r_4471: Ala-Leu transport via proton symport (extracellular to cytosol) | H+ [extracellular] + Ala-Leu [extracellular] <-> H+ [cytoplasm] + Ala-Leu [cytoplasm] | several | - | DAL5 or PTR2 | -
r_4473: L-alanylglycine transport via proton antiport | H+ [extracellular] + Ala-Gly [extracellular] <-> H+ [cytoplasm] + Ala-Gly [cytoplasm] | several | - | DAL5 or PTR2 | -
r_4475: N-acetyl-L-glutamate transport | N-acetyl-L-glutamate [extracellular] <-> N-acetyl-L-glutamate [cytoplasm] | several | - | - | -
r_4477: Lipoamide transport via proton symport | H+ [extracellular] + lipoamide [extracellular] <-> H+ [cytoplasm] + lipoamide [cytoplasm] | several | - | - | -
r_4478: L-methionine S-oxide transport via diffusion (extracellular) | L-Methionine S-oxide [extracellular] <-> L-Methionine S-oxide [cytoplasm] | several | - | - | -
r_4480: Cysteamine transport via proton antiport | H+ [extracellular] + cysteamine [extracellular] <-> H+ [cytoplasm] + cysteamine [cytoplasm] | several | - | - | -
r_4587: Ca(2+) transport | H+ [extracellular] + Ca(2+) [extracellular] <-> H+ [cytoplasm] + Ca(2+) [cytoplasm] | several | - | SMF1 | -
r_4588: chloride transport | chloride [extracellular] <-> chloride [cytoplasm] | several | - | BOR1 | -
r_4589: Cu2(+) transport | H+ [extracellular] + Cu2(+) [extracellular] <-> H+ [cytoplasm] + Cu2(+) [cytoplasm] | several | - | SMF1 | -
r_4590: Mn(2+) transport | H+ [extracellular] + Mn(2+) [extracellular] <-> H+ [cytoplasm] + Mn(2+) [cytoplasm] | several | - | ALR1 | -
r_4591: Zn(2+) transport | H+ [extracellular] + Zn(2+) [extracellular] <-> H+ [cytoplasm] + Zn(2+) [cytoplasm] | several | - | ZRT1 or ZRT2 | -
r_4592: Mg(2+) transport | H+ [extracellular] + Mg(2+) [extracellular] <-> H+ [cytoplasm] + Mg(2+) [cytoplasm] | several | - | HIP1 or ALR1 | -
r_4639: ethyl hexanoate transport | ethyl hexanoate [cytoplasm] <-> ethyl hexanoate [extracellular] | several | - | - | -
r_4640: ethyl octanoate transport | ethyl octanoate [cytoplasm] <-> ethyl octanoate [extracellular] | several | - | - | -
r_4641: ethyl butanoate transport | ethyl butanoate [cytoplasm] <-> ethyl butanoate [extracellular] | several | - | - | -
r_4642: hexyl acetate transport | hexyl acetate [cytoplasm] -> hexyl acetate [extracellular] | several | - | - | -
r_4643: ethyl decanoate transport | ethyl decanoate [cytoplasm] -> ethyl decanoate [extracellular] | several | - | - | -
r_4656: propanal transport, cytosol | propanal [cytoplasm] <-> propanal [extracellular] | several | - | - | -
r_4657: 1-propyl alcohol transport, cytosol | propanol [cytoplasm] <-> propanol [extracellular] | several | - | - | -
r_4665: methional transport, cytosol | methional [cytoplasm] <-> methional [extracellular] | several | - | - | -
r_4666: methionol transport, cytosol | methionol [cytoplasm] <-> methionol [extracellular] | several | - | - | -
r_4674: (4-hydroxyphenyl)acetaldehyde transport, cytosol | (4-hydroxyphenyl)acetaldehyde [cytoplasm] <-> (4-hydroxyphenyl)acetaldehyde [extracellular] | several | - | - | -
r_4675: tyrosol transport, cytosol | tyrosol [cytoplasm] <-> tyrosol [extracellular] | several | - | - | -
r_4688: tyrosyl acetate transport | tyrosyl acetate [cytoplasm] -> tyrosyl acetate [extracellular] | several | - | - | -
r_4691: methionyl acetate transport | methionyl acetate [cytoplasm] -> methionyl acetate [extracellular] | several | - | - | -
r_4694: propyl acetate transport | propyl acetate [cytoplasm] -> propyl acetate [extracellular] | several | - | - | -
r_4726: ethyl-(2S)-lactate transport | ethyl (2S)-lactate [cytoplasm] <-> ethyl (2S)-lactate [extracellular] | several | - | - | -
r_4728: ethyl-(2R)-lactate transport | ethyl (2R)-lactate [cytoplasm] <-> ethyl (2R)-lactate [extracellular] | several | - | - | -
r_4730: diethyl-succinate transport | diethyl succinate [cytoplasm] <-> diethyl succinate [extracellular] | several | - | - | -
r_4732: monoethyl-succinate transport | monoethyl succinate [cytoplasm] <-> monoethyl succinate [extracellular] | several | - | - | -
r_4734: ethyl-benzoate transport | ethyl benzoate [cytoplasm] <-> ethyl benzoate [extracellular] | several | - | - | -
r_4736: ethyl-pyruvate transport | ethyl pyruvate [cytoplasm] <-> ethyl pyruvate [extracellular] | several | - | - | -
r_4738: benzyl-acetate transport | benzyl acetate [cytoplasm] <-> benzyl acetate [extracellular] | several | - | - | -
r_4740: ethyl-isobutyrate transport | ethyl isobutyrate [cytoplasm] <-> ethyl isobutyrate [extracellular] | several | - | - | -
r_4742: ethyl-2-methylbutyrate transport | ethyl 2-methylbutyrate [cytoplasm] <-> ethyl 2-methylbutyrate [extracellular] | several | - | - | -
r_1259: spermidine excretion | spermidine [cytoplasm] -> spermidine [extracellular] | several | - | TPO5 | 15668236 Closed in the default model.
r_1260: spermidine transport | H+ [cytoplasm] + spermidine [extracellular] <-> H+ [extracellular] + spermidine [cytoplasm] | several | - | AGP2 or DUR3 or GAP1 or TPO1 or TPO4 or SAM3 | 17218313, 9920864

Genes: PMP1, PMP2, PMA1, PMA2, YND1, BIO5, FCY2, FCY21, FCY22, ATO3, MEP1, MEP2, MEP3, HNM1, TPN1, HXT15, HXT7, HXT6, HXT3, HXT13, HXT10, HXT4, HXT1, HXT5, HXT8, HXT9, HXT16, HXT2, HXT17, HXT11, MPH2, STL1, MPH3, GAL2, CIN10, AGP1, GAP1, TAT2, PUT4, DIP5, ITR1, ITR2, FET4, FET3, CAN1, ALP1, GNP1, AGP3, BAP2, TAT1, BAP3, HIP1, LYP1, MUP1, MUP3, TMS1, TNA1, PHO89, PHO87, PHO90, PHO84, PHO91, NHX1, TRK1, TPO5, SAM3, NHA1, AGP2, DUR3, TPO1, TPO4, TPO2, TPO3, SUL1, SUL2, FUI1, AQY2, AQY1, FAT1, MCH5, ENA5, ENA2, ENA1, DET1, YOL075C, DAL5, PTR2, SMF1, BOR1, ALR1, ZRT1, ZRT2